Lactobacillus taiwanensis strain 111o (Tjmoutinho/Lactobacillus): Reactions with no subsystem (part 1 of 2)
Organism: Lactobacillus taiwanensis
246 reactions and 181 genes.

reaction | equation | compartment | EC | gene rule | PMID
rxn00390_c: N-Acyl-L-aspartate amidohydrolase | H2O + N-Acyl-L-aspartate <=> L-Aspartate + Carboxylic acid | cytosol | 3.5.1.15 | 508451_._17_._peg_._421 | -
rxn12637_c: aminopeptidase | H2O + gly-asp-L <=> Glycine + L-Aspartate | cytosol | 3.4.13.18 | 508451_._17_._peg_._162 or 508451_._17_._peg_._263 | -
rxn12846_c: Gly-Phe aminopeptidase | H2O + Gly-Phe <=> Glycine + L-Phenylalanine | cytosol | 3.4.11.2 | 508451_._17_._peg_._162 or 508451_._17_._peg_._263 | -
rxn12641_c: aminopeptidase | H2O + L-alanylglycine <=> Glycine + L-Alanine | cytosol | 3.4.13.18 | 508451_._17_._peg_._162 or 508451_._17_._peg_._263 | -
rxn12847_c: Gly-Try aminopeptidase | H2O + Gly-Tyr <=> Glycine + L-Tyrosine | cytosol | 3.4.11.2 | 508451_._17_._peg_._162 or 508451_._17_._peg_._263 | -
rxn12646_c: aminopeptidase | H2O + Gly-Gln <=> Glycine + L-Glutamine | cytosol | 3.4.13.18 | 508451_._17_._peg_._162 or 508451_._17_._peg_._263 | -
rxn12844_c: Gly-Cys aminopeptidase | H2O + Gly-Cys <=> Glycine + L-Cysteine | cytosol | 3.4.11.2 | 508451_._17_._peg_._162 or 508451_._17_._peg_._263 | -
rxn12634_c: methionyl aminopeptidase | H2O + gly-glu-L <=> L-Glutamate + Glycine | cytosol | - | 508451_._17_._peg_._162 or 508451_._17_._peg_._263 | -
rxn01210_c: 10-Formyltetrahydrofolate:L-glutamate ligase (ADP-forming) | ATP + L-Glutamate + 10-Formyltetrahydrofolate => ADP + Phosphate + H+ + 10-Formyl-THF-L-glutamate | cytosol | 6.3.2.12, 6.3.2.17 | 508451_._17_._peg_._1781 and 508451_._17_._peg_._1781 | -
rxn12640_c: methionyl aminopeptidase | H2O + ala-L-glu-L <=> L-Glutamate + L-Alanine | cytosol | - | 508451_._17_._peg_._162 or 508451_._17_._peg_._263 | -
rxn02339_c: 4-Hydroxy-L-glutamate:2-oxoglutarate aminotransferase | 2-Oxoglutarate + 4-Hydroxy-L-glutamate <=> L-Glutamate + 4-Hydroxy-2-oxoglutarate | cytosol | 2.6.1.23 | 508451_._17_._peg_._1733 or 508451_._17_._peg_._1734 | -
rxn00181_c: ATP:L-glutamate 1-phosphotransferase | ATP + L-Glutamate + H+ <=> ADP + L-Glutamyl 1-phosphate | cytosol | 2.7.2.13 | 508451_._17_._peg_._1528 | -
bio1: GramPositiveBiomass auto biomass | 41.2914 ATP + 0.00793966 NAD + 0.00793966 NADP + 0.00793966 CoA + 0.00793966 FAD + 0.00793966 Pyridoxal phosphate + 0.00793966 S-Adenosyl-L-methionine + 0.261005 L-Glutamate + 0.00793966 Heme + 0.00793966 Mn2+ + 0.409331 Glycine + 0.00793966 Zn2+ + 0.267561 L-Alanine + 0.0424026 GTP + 0.323695 L-Lysine + 0.148326 L-Aspartate + 0.00793966 GSH + 0.00793966 Sulfate + 0.193398 L-Arginine + 0.0261242 CTP + 0.261005 L-Glutamine + 0.216753 L-Serine + 0.00793966 TPP + 0.00793966 Cu2+ + 0.113498 L-Methionine + 0.0282247 UTP + 0.00793966 Ca2+ + 0.0544956 L-Tryptophan + 0.176189 L-Phenylalanine + 41.257 H+ + 0.11104 L-Tyrosine + 0.056954 L-Cysteine + 0.00793966 Tetrahydrofolate + 0.00793966 Cl- + 0.34746 L-Leucine + 0.0176721 dATP + 0.00793966 Putrescine + 0.0819482 L-Histidine + 0.161028 L-Proline + 0.148326 L-Asparagine + 0.00793966 Co2+ + 0.307716 L-Valine + 0.186842 L-Threonine + 0.00793966 Calomide + 0.00793966 10-Formyltetrahydrofolate + 0.00793966 K+ + 0.00793966 Riboflavin + 0.00920563 dGTP + 0.00793966 Mg + 0.00793966 Spermidine + 0.270429 L-Isoleucine + 0.00793966 5-Methyltetrahydrofolate + 0.00920563 dCTP + 0.0176721 TTP + 0.00793966 Siroheme + 0.00180606 Bactoprenyl diphosphate + 0.00793966 Fe2+ + 0.00793966 fe3 + 0.00180606 tcam + 0.00793966 ACP + 0.00793966 2-Demethylmenaquinone 8 + 0.00793966 Menaquinone 8 + 0.00858713 phosphatidylethanolamine dioctadecanoyl + 0.00858713 Phosphatidylglycerol dioctadecanoyl + 0.00793966 Ubiquinone-8 + 0.00180606 Peptidoglycan polymer (n subunits) + 0.00180606 glycerol teichoic acid (n=45), linked, unsubstituted + 0.00180606 glycerol teichoic acid (n=45), linked, D-ala substituted + 0.00180606 glycerol teichoic acid (n=45), linked, glucose substituted + 0.00858713 Diisoheptadecanoylphosphatidylethanolamine + 0.00858713 Dianteisoheptadecanoylphosphatidylethanolamine + 0.00858713 Diisoheptadecanoylphosphatidylglycerol + 0.00858713 Dianteisoheptadecanoylphosphatidylglycerol + 0.00180606 Stearoyllipoteichoic acid (n=24), linked, unsubstituted + 0.00180606 Isoheptadecanoyllipoteichoic acid (n=24), linked, unsubstituted + 0.00180606 Anteisoheptadecanoyllipoteichoic acid (n=24), linked, unsubstituted + 0.00180606 Stearoyllipoteichoic acid (n=24), linked, glucose substituted + 0.00180606 Isoheptadecanoyllipoteichoic acid (n=24), linked, glucose substituted + 0.00180606 Anteisoheptadecanoyllipoteichoic acid (n=24), linked, glucose substituted + 0.00180606 Stearoyllipoteichoic acid (n=24), linked, N-acetyl-D-glucosamine + 0.00180606 Isoheptadecanoyllipoteichoic acid (n=24), linked, N-acetyl-D-glucosamine + 0.00180606 Anteisoheptadecanoyllipoteichoic acid (n=24), linked, N-acetyl-D-glucosamine + 0.00180606 Stearoyllipoteichoic acid (n=24), linked, D-alanine substituted + 0.00180606 Isoheptadecanoyllipoteichoic acid (n=24), linked, D-alanine substituted + 0.00180606 Anteisoheptadecanoyllipoteichoic acid (n=24), linked, D-alanine substituted + 0.00858713 Stearoylcardiolipin (B. subtilis) + 0.00858713 Isoheptadecanoylcardiolipin (B. subtilis) + 0.00858713 Anteisoheptadecanoylcardiolipin (B. subtilis) + Protein biosynthesis + DNA replication + RNA transcription => 45.354 H2O + 41.257 ADP + 41.2491 Phosphate + 0.184902 PPi + 0.00793966 Dimethylbenzimidazole + 0.00793966 Cobinamide + Biomass + 0.00793966 apo-ACP + 0.00722423 Peptidoglycan polymer (n-1 subunits) | cytosol | - | - | -
rxn10199_c: Peptidoglycan subunit synthesis | Undecaprenyl-diphospho-N-acetylmuramoyl--N-acetylglucosamine-L-ala-D-glu-meso-2-6-diaminopimeloyl-D-ala-D-ala + Peptidoglycan polymer (n-1 subunits) <=> Bactoprenyl diphosphate + Peptidoglycan polymer (n subunits) | cytosol | - | 508451_._17_._peg_._1121 or 508451_._17_._peg_._1382 or 508451_._17_._peg_._1584 or 508451_._17_._peg_._1970 | -
rxn10196_c: Teichoic acid (D-alanine substituted) export | Prenol-45n teichoic acid-alanine substituted + Peptidoglycan polymer (n-1 subunits) => H+ + Undecaprenylphosphate + glycerol teichoic acid (n=45), linked, D-ala substituted | cytosol | 3.6.3.40 | - | -
rxn10195_c: Teichoic acid (glucose substituted) export | Prenol-45n teichoic acid-glucose substituted + Peptidoglycan polymer (n-1 subunits) => H+ + Undecaprenylphosphate + glycerol teichoic acid (n=45), linked, glucose substituted | cytosol | 3.6.3.40 | - | -
rxn10194_c: Teichoic acid (unsubstituted) export | Prenol-45n teichoic acid + Peptidoglycan polymer (n-1 subunits) => H+ + Undecaprenylphosphate + glycerol teichoic acid (n=45), linked, unsubstituted | cytosol | 3.6.3.40 | - | -
rxn12644_c: methionyl aminopeptidase | H2O + ala-L-Thr-L <=> L-Alanine + L-Threonine | cytosol | - | 508451_._17_._peg_._162 or 508451_._17_._peg_._263 | -
rxn12639_c: aminopeptidase | H2O + Ala-Gln <=> L-Alanine + L-Glutamine | cytosol | 3.4.13.18 | 508451_._17_._peg_._162 or 508451_._17_._peg_._263 | -
rxn12633_c: aminopeptidase | H2O + ala-L-asp-L <=> L-Alanine + L-Aspartate | cytosol | 3.4.13.18 | 508451_._17_._peg_._162 or 508451_._17_._peg_._263 | -
rxn12642_c: aminopeptidase | H2O + Ala-His <=> L-Alanine + L-Histidine | cytosol | 3.4.13.18 | 508451_._17_._peg_._162 or 508451_._17_._peg_._263 | -
rxn12636_c: methionyl aminopeptidase | H2O + H+ + met-L-ala-L <=> L-Alanine + L-Methionine | cytosol | - | 508451_._17_._peg_._162 or 508451_._17_._peg_._263 | -
rxn12635_c: aminopeptidase | H2O + Gly-Met <=> Glycine + L-Methionine | cytosol | 3.4.13.18 | 508451_._17_._peg_._162 or 508451_._17_._peg_._263 | -
rxn12845_c: Gly-Leu aminopeptidase | H2O + Gly-Leu <=> Glycine + L-Leucine | cytosol | 3.4.11.2 | 508451_._17_._peg_._162 or 508451_._17_._peg_._263 | -
rxn03094_c: Glycodeoxycholate amidohydrolase | H2O + Glycodeoxycholate <=> Glycine + Deoxycholate | cytosol | 3.5.1.24 | 508451_._17_._peg_._2037 | -
rxn12645_c: methionyl aminopeptidase | H2O + gly-asn-L <=> Glycine + L-Asparagine | cytosol | - | 508451_._17_._peg_._162 or 508451_._17_._peg_._263 | -
rxn03095_c: Taurodeoxycholate amidohydrolase | H2O + Taurodeoxycholate <=> Taurine + Deoxycholate | cytosol | 3.5.1.24 | 508451_._17_._peg_._2037 | -
rxn09310_c: thiazole phosphate synthesis | ATP + L-Tyrosine + L-Cysteine + 1-deoxy-D-xylulose5-phosphate => H2O + CO2 + PPi + AMP + L-Alanine + 2 H+ + 4-Methyl-5--2-phosphoethyl-thiazole + 4-Hydroxy-benzylalcohol | cytosol | - | 508451_._17_._peg_._1808 | -
rxn06062_c: O-Acylcarnitine acylhydrolase | H2O + O-Acylcarnitine <=> Carboxylic acid + H+ + Carnitine | cytosol | 3.1.1.28 | 508451_._17_._peg_._1481 | -
rxn07056_c: rxn07056 | H2O + Amide <=> NH3 + Carboxylic acid | cytosol | 3.5.1.1, 3.5.1.12, 3.5.1.19 | 508451_._17_._peg_._615 | -
rxn10297_c: isohexadecanoyl-lipoteichoic acid synthesis (n=24), linked, unsubstituted | 24 CDPglycerol + Diglucosyl-1,2 diisohexadecanoylglycerol <=> 24 CMP + 24 H+ + Isohexadecanoyllipoteichoic acid (n=24), linked, unsubstituted | cytosol | 2.7.8.12 | 508451_._17_._peg_._2032 | -
rxn10324_c: isohexadecanoyl-lipoteichoic acid synthesis (n=24), unlinked, D-alanine substituted | 24 ATP + 24 D-Alanine + Isohexadecanoyllipoteichoic acid (n=24), linked, unsubstituted => 24 PPi + 24 AMP + 48 H+ + Isohexadecanoyllipoteichoic acid (n=24), linked, D-alanine substituted | cytosol | - | 508451_._17_._peg_._769 | -
rxn10306_c: isohexadecanoyl-lipoteichoic acid synthesis (n=24), linked, glucose substituted | 24 UDP-glucose + Isohexadecanoyllipoteichoic acid (n=24), linked, unsubstituted <=> 24 UDP + Isohexadecanoyllipoteichoic acid (n=24), linked, glucose substituted | cytosol | 2.4.1.52 | 508451_._17_._peg_._2021 | -
rxn13783_c: DNA replication | => DNA replication | cytosol | - | (508451_._17_._peg_._1345 or 508451_._17_._peg_._673) and (508451_._17_._peg_._1591 or 508451_._17_._peg_._893) and (508451_._17_._peg_._804 or 508451_._17_._peg_._879) and 508451_._17_._peg_._1044 and 508451_._17_._peg_._1045 and 508451_._17_._peg_._1417 and 508451_._17_._peg_._1828 and 508451_._17_._peg_._1904 and 508451_._17_._peg_._1910 and 508451_._17_._peg_._2038 and 508451_._17_._peg_._276 and 508451_._17_._peg_._297 and 508451_._17_._peg_._671 and 508451_._17_._peg_._674 and 508451_._17_._peg_._677 and 508451_._17_._peg_._678 and 508451_._17_._peg_._885 and 508451_._17_._peg_._886 and 508451_._17_._peg_._923 | -
rxn00771_c: ATP:D-ribose-5-phosphate 1-phosphotransferase | ATP + H+ + ribose-5-phosphate <=> ADP + Ribose 1,5-bisphosphate | cytosol | 2.7.1.18 | 508451_._17_._peg_._1749 | -
rxn10225_c: isohexadecanoyl-phosphatidate cytidylyltransferase | CTP + 1,2-diisohexadecanoyl-sn-glycerol 3-phosphate <=> PPi + H+ + CDP-1,2-diisohexadecanoylglycerol | cytosol | 2.7.7.41 | 508451_._17_._peg_._322 | -
rxn10264_c: isohexadecanoyl-CDPdiacylglycerol:sn-glycerol-3-phosphate 3-phosphatidyltransferase | Glycerol-3-phosphate + CDP-1,2-diisohexadecanoylglycerol <=> CMP + Diisohexadecanoylphosphatidylglycerophosphate | cytosol | 2.7.8.5 | 508451_._17_._peg_._1491 | -
rxn03463_c: rxn03463 | CMP-N-acetylneuraminate + GT1a <=> CMP + H+ + GQ1 | cytosol | 2.4.99.8 | 508451_._17_._peg_._270 | -
rxn03465_c: Acylneuraminyl hydrolase | Neu5Ac + GT1b <=> H2O + GQ1 | cytosol | 3.2.1.18 | 508451_._17_._peg_._1308 | -
rxn00816_c: Lactose galactohydrolase | H2O + LACT <=> D-Glucose + Galactose | cytosol | 3.2.1.108, 3.2.1.23 | 508451_._17_._peg_._1508 or 508451_._17_._peg_._1511 or 508451_._17_._peg_._1507 or 508451_._17_._peg_._1511 | -
rxn08934_c: Maltodextrin glucosidase (maltopentaose) | H2O + Maltopentaose <=> D-Glucose + Maltotetraose | cytosol | - | 508451_._17_._peg_._1291 | -
rxn08935_c: Maltodextrin glucosidase (maltohexaose) | H2O + Maltohexaose <=> D-Glucose + Maltopentaose | cytosol | - | 508451_._17_._peg_._1291 | -
rxn08933_c: Maltodextrin glucosidase (maltotetraose) | H2O + Maltotetraose <=> D-Glucose + Amylotriose | cytosol | - | 508451_._17_._peg_._1291 | -
rxn00223_c: D-glucose aldose-ketose-isomerase | D-Glucose <=> D-Fructose | cytosol | 5.3.1.5 | 508451_._17_._peg_._1741 | -
rxn00547_c: ATP:D-fructose 6-phosphotransferase | ATP + D-Fructose <=> ADP + H+ + D-fructose-6-phosphate | cytosol | 2.7.1.1, 2.7.1.4 | 508451_._17_._peg_._665 | -
rxn00557_c: ITP:D-fructose-6-phosphate 1-phosphotransferase | ITP + D-fructose-6-phosphate <=> H+ + IDP + D-fructose-1,6-bisphosphate | cytosol | 2.7.1.11 | 508451_._17_._peg_._722 or 508451_._17_._peg_._723 | -
rxn00556_c: UTP:D-fructose-6-phosphate 1-phosphotransferase | UTP + D-fructose-6-phosphate <=> UDP + H+ + D-fructose-1,6-bisphosphate | cytosol | 2.7.1.11 | 508451_._17_._peg_._722 or 508451_._17_._peg_._723 | -
rxn04043_c: ADP:D-fructose-6-phosphate 1-phosphotransferase | ADP + D-fructose-6-phosphate <=> AMP + 2 H+ + D-fructose-1,6-bisphosphate | cytosol | 2.7.1.146 | 508451_._17_._peg_._141 | -
rxn00554_c: CTP:D-fructose-6-phosphate 1-phosphotransferase | CTP + D-fructose-6-phosphate <=> H+ + CDP + D-fructose-1,6-bisphosphate | cytosol | 2.7.1.11 | 508451_._17_._peg_._722 or 508451_._17_._peg_._723 | -
rxn00559_c: D-mannose-6-phosphate aldose-ketose-isomerase | D-mannose-6-phosphate <=> D-fructose-6-phosphate | cytosol | 5.3.1.8 | 508451_._17_._peg_._1735 | -
rxn00558_c: D-glucose-6-phosphate aldose-ketose-isomerase | D-glucose-6-phosphate <=> D-fructose-6-phosphate | cytosol | 5.3.1.9 | 508451_._17_._peg_._1741 | -
rxn08936_c: Maltodextrin glucosidase (maltoheptaose) | H2O + Maltoheptaose <=> D-Glucose + Maltohexaose | cytosol | - | 508451_._17_._peg_._1291 | -
rxn09978_c: beta-glucosidase (methyl-alpha-D-glucoside) | H2O + alpha-Methyl-D-glucoside <=> D-Glucose + Methanol | cytosol | 3.2.1.21 | 508451_._17_._peg_._1308 | -
rxn09979_c: beta-glucosidase | H2O + beta-Methylglucoside <=> D-Glucose + Methanol | cytosol | 3.2.1.21 | 508451_._17_._peg_._1308 | -
rxn03462_c: Gal-beta1->3GalNAc-beta1->4Gal-beta1->4Glc-beta1->1'Cer galactohydrolase | H2O + GA1 <=> Galactose + GA2 | cytosol | 3.2.1.23 | 508451_._17_._peg_._1511 | -
rxn06752_c: rxn06752 | H2O + GM2 <=> Neu5Ac + GA2 | cytosol | 3.2.1.18 | 508451_._17_._peg_._1308 | -
rxn06394_c: rxn06394 | Neu5Ac + LacCer <=> H2O + GM3 | cytosol | 3.2.1.18 | 508451_._17_._peg_._1308 | -
rxn03467_c: rxn03467 | H2O + GT1b <=> Neu5Ac + GD1b | cytosol | 3.2.1.18 | 508451_._17_._peg_._1308 | -
rxn06760_c: rxn06760 | Neu5Ac + GM1 <=> H2O + GD1a | cytosol | 3.2.1.18 | 508451_._17_._peg_._1308 | -
rxn03185_c: rxn03185 | CMP-N-acetylneuraminate + GD1a <=> CMP + H+ + GT1b | cytosol | 2.4.99.8 | 508451_._17_._peg_._270 | -
rxn06759_c: rxn06759 | CMP-N-acetylneuraminate + GM1 <=> CMP + H+ + GD1b | cytosol | 2.4.99.8 | 508451_._17_._peg_._270 | -
rxn05814_c: ATP:nucleoside-phosphate phosphotransferase | ATP + Nucleoside phosphate <=> ADP + NDP | cytosol | 2.7.4.4 | 508451_._17_._peg_._274 | -
rxn08308_c: CDP-diacylglycerol synthetase (n-C14:1) | CTP + 1,2-ditetradec-7-enoyl-sn-glycerol 3-phosphate <=> PPi + H+ + CDP-1,2-ditetradec-7-enoylglycerol | cytosol | 2.7.7.41 | 508451_._17_._peg_._322 | -
rxn09110_c: Phosphatidylglycerol synthase (n-C14:1) | Glycerol-3-phosphate + CDP-1,2-ditetradec-7-enoylglycerol <=> CMP + Phosphatidylglycerophosphate ditetradec-7-enoyl | cytosol | 2.7.8.5 | 508451_._17_._peg_._1491 | -
rxn08669_c: Glycerophosphodiester phosphodiesterase (Glycerophosphoglycerol) | H2O + Glycerophosphoglycerol <=> H+ + Glycerol-3-phosphate + Glycerol | cytosol | 3.1.4.46 | 508451_._17_._peg_._1677 or 508451_._17_._peg_._1972 | -
rxn10262_c: isopentadecanoyl-CDPdiacylglycerol:sn-glycerol-3-phosphate 3-phosphatidyltransferase | Glycerol-3-phosphate + CDP-1,2-diisopentadecanoylglycerol <=> CMP + Diisopentadecanoylphosphatidylglycerophosphate | cytosol | 2.7.8.5 | 508451_._17_._peg_._1491 | -
rxn10263_c: anteisopentadecanoyl-CDPdiacylglycerol:sn-glycerol-3-phosphate 3-phosphatidyltransferase | Glycerol-3-phosphate + CDP-1,2-dianteisopentadecanoylglycerol <=> CMP + Dianteisopentadecanoylphosphatidylglycerophosphate | cytosol | 2.7.8.5 | 508451_._17_._peg_._1491 | -
rxn09111_c: Phosphatidylglycerol synthase (n-C16:0) | Glycerol-3-phosphate + CDP-1,2-dihexadecanoylglycerol <=> CMP + Phosphatidylglycerophosphate dihexadecanoyl | cytosol | 2.7.8.5 | 508451_._17_._peg_._1491 | -
rxn09114_c: Phosphatidylglycerol synthase (n-C18:1) | Glycerol-3-phosphate + CDP-1,2-dioctadec-11-enoylglycerol <=> CMP + Phosphatidylglycerophosphate dioctadec-11-enoyl | cytosol | 2.7.8.5 | 508451_._17_._peg_._1491 | -
rxn09113_c: Phosphatidylglycerol synthase (n-C18:0) | Glycerol-3-phosphate + CDP-1,2-dioctadecanoylglycerol <=> CMP + Phosphatidylglycerophosphate dioctadecanoyl | cytosol | 2.7.8.5 | 508451_._17_._peg_._1491 | -
rxn10260_c: anteisoheptadecanoyl-CDPdiacylglycerol:sn-glycerol-3-phosphate 3-phosphatidyltransferase | Glycerol-3-phosphate + CDP-1,2-dianteisoheptadecanoylglycerol <=> CMP + Dianteisoheptadecanoylphosphatidylglycerophosphate | cytosol | 2.7.8.5 | 508451_._17_._peg_._1491 | -
rxn10266_c: anteisoheptadecanoyl-Phosphatidylglycerophosphate phosphohydrolase | H2O + Dianteisoheptadecanoylphosphatidylglycerophosphate => Phosphate + H+ + Dianteisoheptadecanoylphosphatidylglycerol | cytosol | 3.1.3.27 | - | -
rxn10338_c: anteisoheptadecanoyl-cardiolipin synthase | 2 Dianteisoheptadecanoylphosphatidylglycerol => Glycerol + Anteisoheptadecanoylcardiolipin (B. subtilis) | cytosol | - | - | -
rxn09109_c: Phosphatidylglycerol synthase (n-C14:0) | Glycerol-3-phosphate + CDP-1,2-ditetradecanoylglycerol <=> CMP + Phosphatidylglycerophosphate ditetradecanoyl | cytosol | 2.7.8.5 | 508451_._17_._peg_._1491 | -
rxn10259_c: isoheptadecanoyl-CDPdiacylglycerol:sn-glycerol-3-phosphate 3-phosphatidyltransferase | Glycerol-3-phosphate + CDP-1,2-diisoheptadecanoylglycerol <=> CMP + Diisoheptadecanoylphosphatidylglycerophosphate | cytosol | 2.7.8.5 | 508451_._17_._peg_._1491 | -
rxn10265_c: isoheptadecanoyl-Phosphatidylglycerophosphate phosphohydrolase | H2O + Diisoheptadecanoylphosphatidylglycerophosphate => Phosphate + H+ + Diisoheptadecanoylphosphatidylglycerol | cytosol | 3.1.3.27 | - | -
rxn10337_c: isoheptadecanoyl-cardiolipin synthase | 2 Diisoheptadecanoylphosphatidylglycerol => Glycerol + Isoheptadecanoylcardiolipin (B. subtilis) | cytosol | - | - | -
rxn10261_c: isotetradecanoyl-CDPdiacylglycerol:sn-glycerol-3-phosphate 3-phosphatidyltransferase | Glycerol-3-phosphate + CDP-1,2-diisotetradecanoylglycerol <=> CMP + Diisotetradecanoylphosphatidylglycerophosphate | cytosol | 2.7.8.5 | 508451_._17_._peg_._1491 | -
rxn09108_c: Phosphatidylglycerol synthase (n-C12:0) | Glycerol-3-phosphate + CDP-1,2-didodecanoylglycerol <=> CMP + Phosphatidylglycerophosphate didodecanoyl | cytosol | 2.7.8.5 | 508451_._17_._peg_._1491 | -
rxn09112_c: Phosphatidylglycerol synthase (n-C16:1) | Glycerol-3-phosphate + CDP-1,2-dihexadec-9-enoylglycerol <=> CMP + Phosphatidylglycerophosphate dihexadec-9-enoyl | cytosol | 2.7.8.5 | 508451_._17_._peg_._1491 | -
rxn10205_c: isoheptadecanoyl-glycerol-3-phosphate O-acyltransferase | Glycerol-3-phosphate + fa11coa => CoA + 1-isoheptadecanoyl-sn-glycerol 3-phosphate | cytosol | 2.3.1.15 | - | -
rxn10214_c: isoheptadecanoyl-1-acylglycerol-3-phosphate O-acyltransferase | fa11coa + 1-isoheptadecanoyl-sn-glycerol 3-phosphate => CoA + H+ + 1,2-diisoheptadecanoyl-sn-glycerol 3-phosphate | cytosol | 2.3.1.51 | - | -
rxn10220_c: isoheptadecanoyl-phosphatidate cytidylyltransferase | CTP + 1,2-diisoheptadecanoyl-sn-glycerol 3-phosphate <=> PPi + H+ + CDP-1,2-diisoheptadecanoylglycerol | cytosol | 2.7.7.41 | 508451_._17_._peg_._322 | -
rxn10226_c: isoheptadecanoyl-CDPdiacylglycerol-serine O-phosphatidyltransferase | L-Serine + CDP-1,2-diisoheptadecanoylglycerol => CMP + 2 H+ + Diisoheptadecanoylphosphatidylserine | cytosol | 2.7.8.8 | - | -
rxn10232_c: isoheptadecanoyl-phosphatidylserine decarboxylase | 2 H+ + Diisoheptadecanoylphosphatidylserine => CO2 + Diisoheptadecanoylphosphatidylethanolamine | cytosol | 4.1.1.65 | - | -
rxn10253_c: isoheptadecanoyl-Diacylglycerol kinase | ADP + 1,2-diisoheptadecanoyl-sn-glycerol 3-phosphate => ATP + 1,2-Diisoheptadecanoyl-sn-glycerol | cytosol | 2.7.1.107 | - | -
rxn10283_c: isoheptadecanoyl-UDP-glucosyltransferase (monoglucosyl) | UDP-glucose + 1,2-Diisoheptadecanoyl-sn-glycerol => UDP + Monoglucosyl-1,2 diisoheptadecanoylglycerol | cytosol | - | - | -
rxn10274_c: isoheptadecanoyl-UDP-glucosyltransferase (diglucosyl) | UDP-glucose + Monoglucosyl-1,2 diisoheptadecanoylglycerol => UDP + Diglucosyl-1,2 diisoheptadecanoylglycerol | cytosol | - | - | -
rxn10292_c: isoheptadecanoyl-lipoteichoic acid synthesis (n=24), linked, unsubstituted | 24 CDPglycerol + Diglucosyl-1,2 diisoheptadecanoylglycerol <=> 24 CMP + 24 H+ + Isoheptadecanoyllipoteichoic acid (n=24), linked, unsubstituted | cytosol | 2.7.8.12 | 508451_._17_._peg_._2032 | -
rxn10301_c: isoheptadecanoyl-lipoteichoic acid synthesis (n=24), linked, glucose substituted | 24 UDP-glucose + Isoheptadecanoyllipoteichoic acid (n=24), linked, unsubstituted <=> 24 UDP + Isoheptadecanoyllipoteichoic acid (n=24), linked, glucose substituted | cytosol | 2.4.1.52 | 508451_._17_._peg_._2021 | -
rxn10319_c: isoheptadecanoyl-lipoteichoic acid synthesis (n=24), unlinked, D-alanine substituted | 24 ATP + 24 D-Alanine + Isoheptadecanoyllipoteichoic acid (n=24), linked, unsubstituted => 24 PPi + 24 AMP + 48 H+ + Isoheptadecanoyllipoteichoic acid (n=24), linked, D-alanine substituted | cytosol | - | 508451_._17_._peg_._769 | -
rxn10310_c: isoheptadecanoyl-lipoteichoic acid synthesis (n=24), linked, N-acetylglucosamine substituted | 24 UDP-N-acetylglucosamine + Isoheptadecanoyllipoteichoic acid (n=24), linked, unsubstituted => 24 UDP + Isoheptadecanoyllipoteichoic acid (n=24), linked, N-acetyl-D-glucosamine | cytosol | 2.7.8.- | - | -
rxn08822_c: Lysophospholipase L2 (2-acylglycerophosphotidate, n-C18:0) | 2 H+ + Glycerol-3-phosphate + ocdca => H2O + 2-octadecanoyl-sn-glycerol 3-phosphate | cytosol | 3.1.1.5 | - | -
rxn09128_c: Phospholipase A1 (phosphatidate, n-C18:0) (periplasm) | H+ + ocdca + 2-octadecanoyl-sn-glycerol 3-phosphate => H2O + 1,2-dioctadecanoyl-sn-glycerol 3-phosphate | cytosol | 3.1.1.32 | - | -
rxn08311_c: CDP-diacylglycerol synthetase (n-C18:0) | CTP + 1,2-dioctadecanoyl-sn-glycerol 3-phosphate <=> PPi + H+ + CDP-1,2-dioctadecanoylglycerol | cytosol | 2.7.7.41 | 508451_._17_._peg_._322 | -
rxn08299_c: diacylglycerol kinase (n-C18:0) | ADP + 1,2-dioctadecanoyl-sn-glycerol 3-phosphate => ATP + 1,2-Diacyl-sn-glycerol dioctadecanoyl | cytosol | 2.7.1.107 | - | -
rxn10282_c: stearoyl-UDP-glucosyltransferase (monoglucosyl) | UDP-glucose + 1,2-Diacyl-sn-glycerol dioctadecanoyl => UDP + Monoglucosyl-1,2 distearoylglycerol | cytosol | - | - | -
rxn10273_c: stearoyl-UDP-glucosyltransferase (diglucosyl) | UDP-glucose + Monoglucosyl-1,2 distearoylglycerol => UDP + Diglucosyl-1,2 distearoylglycerol | cytosol | - | - | -
rxn10291_c: stearoyl-lipoteichoic acid synthesis (n=24), linked, unsubstituted | 24 CDPglycerol + Diglucosyl-1,2 distearoylglycerol <=> 24 CMP + 24 H+ + Stearoyllipoteichoic acid (n=24), linked, unsubstituted | cytosol | 2.7.8.12 | 508451_._17_._peg_._2032 | -
rxn10300_c: stearoyl-lipoteichoic acid synthesis (n=24), linked, glucose substituted | 24 UDP-glucose + Stearoyllipoteichoic acid (n=24), linked, unsubstituted <=> 24 UDP + Stearoyllipoteichoic acid (n=24), linked, glucose substituted | cytosol | 2.4.1.52 | 508451_._17_._peg_._2021 | -
rxn10318_c: stearoyl-lipoteichoic acid synthesis (n=24), unlinked, D-alanine substituted | 24 ATP + 24 D-Alanine + Stearoyllipoteichoic acid (n=24), linked, unsubstituted => 24 PPi + 24 AMP + 48 H+ + Stearoyllipoteichoic acid (n=24), linked, D-alanine substituted | cytosol | - | 508451_._17_._peg_._769 | -
rxn10309_c: stearoyl-lipoteichoic acid synthesis (n=24), linked, N-acetylglucosamine substituted | 24 UDP-N-acetylglucosamine + Stearoyllipoteichoic acid (n=24), linked, unsubstituted => 24 UDP + Stearoyllipoteichoic acid (n=24), linked, N-acetyl-D-glucosamine | cytosol | 2.7.8.- | - | -
rxn10206_c: anteisoheptadecanoyl-glycerol-3-phosphate O-acyltransferase | Glycerol-3-phosphate + fa12coa => CoA + 1-anteisoheptadecanoyl-sn-glycerol 3-phosphate | cytosol | 2.3.1.15 | - | -
rxn10215_c: anteisoheptadecanoyl-1-acylglycerol-3-phosphate O-acyltransferase | fa12coa + 1-anteisoheptadecanoyl-sn-glycerol 3-phosphate => CoA + H+ + 1,2-dianteisoheptadecanoyl-sn-glycerol 3-phosphate | cytosol | 2.3.1.51 | - | -
rxn10221_c: anteisoheptadecanoyl-phosphatidate cytidylyltransferase | CTP + 1,2-dianteisoheptadecanoyl-sn-glycerol 3-phosphate <=> PPi + H+ + CDP-1,2-dianteisoheptadecanoylglycerol | cytosol | 2.7.7.41 | 508451_._17_._peg_._322 | -
rxn10227_c: anteisoheptadecanoyl-CDPdiacylglycerol-serine O-phosphatidyltransferase | L-Serine + CDP-1,2-dianteisoheptadecanoylglycerol => CMP + 2 H+ + Dianteisoheptadecanoylphosphatidylserine | cytosol | 2.7.8.8 | - | -
rxn10233_c: anteisoheptadecanoyl-phosphatidylserine decarboxylase | 2 H+ + Dianteisoheptadecanoylphosphatidylserine => CO2 + Dianteisoheptadecanoylphosphatidylethanolamine | cytosol | 4.1.1.65 | - | -
rxn10254_c: anteisoheptadecanoyl-Diacylglycerol kinase | ADP + 1,2-dianteisoheptadecanoyl-sn-glycerol 3-phosphate => ATP + 1,2-Dianteisoheptadecanoyl-sn-glycerol | cytosol | 2.7.1.107 | - | -
rxn10284_c: anteisoheptadecanoyl-UDP-glucosyltransferase (monoglucosyl) | UDP-glucose + 1,2-Dianteisoheptadecanoyl-sn-glycerol => UDP + Monoglucosyl-1,2 dianteisoheptadecanoylglycerol | cytosol | - | - | -
rxn10275_c: anteisoheptadecanoyl-UDP-glucosyltransferase (diglucosyl) | UDP-glucose + Monoglucosyl-1,2 dianteisoheptadecanoylglycerol => UDP + Diglucosyl-1,2 dianteisoheptadecanoylglycerol | cytosol | - | - | -
rxn10293_c: anteisoheptadecanoyl-lipoteichoic acid synthesis (n=24), linked, unsubstituted | 24 CDPglycerol + Diglucosyl-1,2 dianteisoheptadecanoylglycerol <=> 24 CMP + 24 H+ + Anteisoheptadecanoyllipoteichoic acid (n=24), linked, unsubstituted | cytosol | 2.7.8.12 | 508451_._17_._peg_._2032 | -
rxn10302_c: anteisoheptadecanoyl-lipoteichoic acid synthesis (n=24), linked, glucose substituted | 24 UDP-glucose + Anteisoheptadecanoyllipoteichoic acid (n=24), linked, unsubstituted <=> 24 UDP + Anteisoheptadecanoyllipoteichoic acid (n=24), linked, glucose substituted | cytosol | 2.4.1.52 | 508451_._17_._peg_._2021 | -
rxn10320_c: anteisoheptadecanoyl-lipoteichoic acid synthesis (n=24), unlinked, D-alanine substituted | 24 ATP + 24 D-Alanine + Anteisoheptadecanoyllipoteichoic acid (n=24), linked, unsubstituted => 24 PPi + 24 AMP + 48 H+ + Anteisoheptadecanoyllipoteichoic acid (n=24), linked, D-alanine substituted | cytosol | - | 508451_._17_._peg_._769 | -
rxn10311_c: anteisoheptadecanoyl-lipoteichoic acid synthesis (n=24), linked, N-acetylglucosamine substituted | 24 UDP-N-acetylglucosamine + Anteisoheptadecanoyllipoteichoic acid (n=24), linked, unsubstituted => 24 UDP + Anteisoheptadecanoyllipoteichoic acid (n=24), linked, N-acetyl-D-glucosamine | cytosol | 2.7.8.- | - | -
rxn08971_c: NADH dehydrogenase (menaquinone-8 & 0 protons) | NADH + H+ + Menaquinone 8 => NAD + Menaquinol 8 | cytosol | 1.6.5.3 | 508451_._17_._peg_._433 | -
rxn08976_c: quinone reductase | NADH + H+ + 2-Demethylmenaquinone 8 <=> NAD + 2-Demethylmenaquinol 8 | cytosol | 1.6.5.2, 1.6.5.3 | 508451_._17_._peg_._433 | -
rxn02687_c: rxn02687 | NAD + (R)-Mandelate <=> NADH + H+ + Benzoylformate | cytosol | 1.1.1.379, 1.2.1.- | 508451_._17_._peg_._1269 | -
rxn03509_c: 2-Aryl-2-methylmalonate carboxy-lyase | H+ + 2-Aryl-2-methylmalonate <=> CO2 + 2-Arylpropionate | cytosol | 4.1.1.76 | 508451_._17_._peg_._1247 | -
rxn02703_c: ATP:sedoheptulose 1-phosphotransferase | ATP + Volemulose <=> ADP + Sedoheptulose 1-phosphate | cytosol | 2.7.1.3 | 508451_._17_._peg_._1595 | -
rxn08521_c: reduced-riboflavin:NAD+ oxidoreductase | NADH + 2 H+ + Riboflavin <=> NAD + Reduced riboflavin | cytosol | 1.5.1.30, 1.5.1.41 | 508451_._17_._peg_._267 | -
rxn10060_c: NAD kinase (dTTP) | NAD + TTP <=> NADP + H+ + dTDP | cytosol | 2.7.1.23 | 508451_._17_._peg_._1477 | -
rxn12638_c: methionyl aminopeptidase | H2O + gly-pro-L => Glycine + L-Proline | cytosol | - | 508451_._17_._peg_._162 or 508451_._17_._peg_._263 | -